Microcystis_aeruginosa_PCC_9808_net_KBase_model (jackmeersman/ComputationalBiologyResearch): Exchange and demand reactions
Organism: Microcystis aeruginosa PCC 9808
73 reactions.

Boundary reactions, extracellular_0, both ways: H+; Pb; L-alanylglycine; ala-L-Thr-L; ala-L-glu-L; Cd2+; H2O; L-Glutamate; Na+; Ca2+; Cu2+; L-Leucine; Cys-Gly; NH3; hexanesulfonate; Fe2+; Gly-Met; Phosphate; Zn2+; ala-L-asp-L; ethanesulfonate; Taurine; Gly-Phe; Spermidine; Gly-Cys; Putrescine; Gly-Gln; Citrate; fe3; Mg; K+; L-Lactate; Arsenate; Isethionate; butanesulfonate; BET; Gly-Tyr; Sulfate; L-Proline; Co2+; Cl-; Hg2+; Ala-Leu; L-Cysteate; gly-asp-L; Fe(III)dicitrate; MOPS; Sulfoacetate; gly-pro-L; H2S2O3; Gly-Leu; L-Isoleucine; BIOT; Mn2+; O2; gly-glu-L; methanesulfonate; Ala-Gln; Arsenite; L-Glutamine; met-L-ala-L; L-Valine; gly-asn-L; Ala-His; CO2; Folate; 4-Hydroxybenzoate; ocdca; meso-2,6-Diaminopimelate; Myristic acid; Thiamine phosphate.

Boundary reactions, cytosol_0, both ways: glycogen(n-1); Biomass.